One subsystem of XR_RA (itsamit/BovineGut), a genome-scale metabolic model of an organism or community that the file does not name: 15 reactions and 16 genes.
The model file names no subsystems; reactions are grouped by the subsystem or pathway that their identifiers have in BiGG, VMH, KEGG or MetaCyc, so a group may be only a fragment of its pathway.

1. (S)-2-Methyl-3-oxopropanoyl-CoA:pyruvate carboxyltransferase, EC 2.1.3.1
   D-methylmalonyl-CoA + Pyruvate ⇌ Propionyl-CoA + Oxaloacetate  (c0ra)
   Genes: fig|6666666.1104744.peg.2011

2. Malonyl CoA pyruvate carboxytransferase, EC 2.1.3.1
   Malonyl-CoA + Pyruvate ⇌ Acetyl-CoA + Oxaloacetate  (c0ra)
   Genes: fig|6666666.1104744.peg.2011

3. propanoyl CoA formate C propanoyltransferase, EC 2.3.1.-, 2.3.1.54
   CoA + 2-Oxobutyrate ⇌ Formate + Propionyl-CoA  (c0ra)
   Genes: fig|6666666.1104744.peg.1284 or fig|6666666.1104744.peg.1286

4. propanoyl CoA phosphate propanoyltransferase, EC 2.3.1.-, 2.3.1.222, 2.3.1.8
   Phosphate + Propionyl-CoA ⇌ Propionyl phosphate + CoA  (c0ra)
   Genes: fig|6666666.1104744.peg.299

5. ATP propanoate phosphotransferase, EC 2.7.2.1, 2.7.2.15
   Propionate + ATP ⇌ ADP + Propionyl phosphate  (c0ra)
   Genes: fig|6666666.1104744.peg.1799

6. 3 oxopropanoate NADP plus oxidoreductase CoA malonylating, EC 1.2.1.-, 1.2.1.18, 1.2.1.75
   3-Oxopropanoate + NADP + CoA ⇌ NADPH + H+ + Malonyl-CoA  (c0ra)
   Genes: fig|6666666.1104744.peg.2404

7. glycerone phosphate phosphate lyase methylglyoxal forming, EC 4.2.3.3
   Glycerone-phosphate → 2-Oxopropanal + Phosphate  (c0ra)
   Genes: fig|6666666.1104744.peg.499

8. (S)-2-Methyl-3-oxopropanoyl-CoA:pyruvate carboxyltransferase, EC 2.1.3.1
   D-methylmalonyl-CoA + Pyruvate ⇌ Propionyl-CoA + Oxaloacetate  (c0pr)
   Genes: fig|6666666.670881.peg.652

9. Malonyl CoA pyruvate carboxytransferase, EC 2.1.3.1
   Pyruvate + Malonyl-CoA ⇌ Acetyl-CoA + Oxaloacetate  (c0pr)
   Genes: fig|6666666.670881.peg.652

10. propanoyl CoA formate C propanoyltransferase, EC 2.3.1.-, 2.3.1.54
   2-Oxobutyrate + CoA ⇌ Formate + Propionyl-CoA  (c0pr)
   Genes: fig|6666666.670881.peg.1615 or fig|6666666.670881.peg.1312

11. propanoyl CoA phosphate propanoyltransferase, EC 2.3.1.-, 2.3.1.222, 2.3.1.8
   Phosphate + Propionyl-CoA ⇌ Propionyl phosphate + CoA  (c0pr)
   Genes: fig|6666666.670881.peg.2371

12. ATP propanoate phosphotransferase, EC 2.7.2.1, 2.7.2.15
   ATP + Propionate ⇌ ADP + Propionyl phosphate  (c0pr)
   Genes: fig|6666666.670881.peg.2370

13. S methylmalonyl CoA carboxy lyase propanoyl CoA forming, EC 4.1.1.41, 4.1.1.94, 7.2.4.3
   H+ + D-methylmalonyl-CoA → CO2 + Propionyl-CoA  (c0pr)
   Genes: fig|6666666.670881.peg.1733 or fig|6666666.670881.peg.1299

14. 3 oxopropanoate NADP plus oxidoreductase CoA malonylating, EC 1.2.1.-, 1.2.1.18, 1.2.1.75
   3-Oxopropanoate + NADP + CoA ⇌ NADPH + H+ + Malonyl-CoA  (c0pr)
   Genes: fig|6666666.670881.peg.47

15. (2S,3R)-3-Hydroxybutane-1,2,3-tricarboxylate hydro-lyase, EC 4.2.1.99
   Methylisocitrate ⇌ cis-2-Methylaconitate + H2O  (c0pr)
   Genes: fig|6666666.670881.peg.820

Genes: fig|6666666.1104744.peg.2011, fig|6666666.1104744.peg.1284, fig|6666666.1104744.peg.1286, fig|6666666.1104744.peg.2404, fig|6666666.1104744.peg.499, fig|6666666.1104744.peg.299, fig|6666666.1104744.peg.1799, fig|6666666.670881.peg.652, fig|6666666.670881.peg.1733, fig|6666666.670881.peg.1299, fig|6666666.670881.peg.1615, fig|6666666.670881.peg.1312, fig|6666666.670881.peg.47, fig|6666666.670881.peg.2371, fig|6666666.670881.peg.2370, fig|6666666.670881.peg.820

Subsystem: Propanoate metabolism